One subsystem of NP_bin_17_pep (JianfengLiu1/Biohydrogen_GEMs_iMeta), a genome-scale metabolic model of an organism or community that the file does not name: 10 reactions and 10 genes.
The model file names no subsystems; reactions are grouped by the subsystem or pathway that their identifiers have in BiGG, VMH, KEGG or MetaCyc, so a group may be only a fragment of its pathway.

1. Phosphoribosylpyrophosphate synthetase, EC 2.7.6.1
   ATP + Alpha-D-Ribose 5-phosphate ⇌ AMP + H+ + 5-Phospho-alpha-D-ribose 1-diphosphate  (cytosol)
   MetaNetX MNXR103215

2. ATP phosphoribosyltransferase, EC 2.4.2.17
   ATP + 5-Phospho-alpha-D-ribose 1-diphosphate → Diphosphate + 1-(5-Phosphoribosyl)-ATP  (cytosol)
   Genes: NP_bin_17_GM001573
   Rhea 18473, 18474; KEGG R01071; MetaNetX MNXR96132

3. Phosphoribosyl-ATP pyrophosphatase, EC 3.6.1.31
   H2O + 1-(5-Phosphoribosyl)-ATP → H+ + Diphosphate + 1-(5-Phosphoribosyl)-AMP  (cytosol)
   Genes: NP_bin_17_GM001569
   Rhea 22828, 22829; KEGG R04035; MetaNetX MNXR103155

4. Phosphoribosyl-AMP cyclohydrolase, EC 3.5.4.19
   H2O + 1-(5-Phosphoribosyl)-AMP → 1-(5-Phosphoribosyl)-5-[(5-phosphoribosylamino)methylideneamino]imidazole-4-carboxamide  (cytosol)
   Genes: NP_bin_17_GM001569
   Rhea 20049, 20050; KEGG R04037; MetaNetX MNXR103154

5. 1-(5-phosphoribosyl)-5-[(5-phosphoribosylamino)methylideneamino)imidazole-4-carboxamide isomerase, EC 5.3.1.16
   1-(5-Phosphoribosyl)-5-[(5-phosphoribosylamino)methylideneamino]imidazole-4-carboxamide ⇌ 5-[(5-phospho-1-deoxyribulos-1-ylamino)methylideneamino]-1-(5-phosphoribosyl)imidazole-4-carboxamide  (cytosol)
   Genes: NP_bin_17_GM001570
   Rhea 15469, 15470; KEGG R04640; MetaNetX MNXR103169

6. Imidazole-glycerol-3-phosphate synthase, EC 2.4.2.-, 4.1.3.-
   L-Glutamine + 5-[(5-phospho-1-deoxyribulos-1-ylamino)methylideneamino]-1-(5-phosphoribosyl)imidazole-4-carboxamide → 5-Amino-1-(5-Phospho-D-ribosyl)imidazole-4-carboxamide + D-erythro-1-(Imidazol-4-yl)glycerol 3-phosphate + L-Glutamate + H+  (cytosol)
   Genes: NP_bin_17_GM000179 or NP_bin_17_GM000422 or NP_bin_17_GM000423 or (NP_bin_17_GM000422 and NP_bin_17_GM000423)
   Rhea 24793, 24794; KEGG R04558; MetaNetX MNXR100811

7. Imidazoleglycerol-phosphate dehydratase, EC 4.2.1.19
   D-erythro-1-(Imidazol-4-yl)glycerol 3-phosphate → H2O + 3-(Imidazol-4-yl)-2-oxopropyl phosphate  (cytosol)
   Genes: NP_bin_17_GM001571
   Rhea 11040, 11041; KEGG R03457; MetaNetX MNXR100813

8. Histidinol-phosphate transaminase, EC 2.6.1.9
   L-Glutamate + 3-(Imidazol-4-yl)-2-oxopropyl phosphate → 2-Oxoglutarate + L-Histidinol phosphate  (cytosol)
   Genes: NP_bin_17_GM001148
   Rhea 23744, 23745; KEGG R03243; MetaNetX MNXR95852

9. Histidinol-phosphatase, EC 3.1.3.15
   H2O + L-Histidinol phosphate → L-Histidinol + Phosphate  (cytosol)
   Genes: NP_bin_17_GM000488
   Rhea 14465, 14466; KEGG R03013; MetaNetX MNXR100642

10. Histidinol dehydrogenase, EC 1.1.1.23
   H2O + L-Histidinol + 2 NAD+ → 3 H+ + L-Histidine + 2 NADH  (cytosol)
   Genes: NP_bin_17_GM001572
   Rhea 20641, 20642; KEGG R01158; MetaNetX MNXR100587

Subsystem: Histidine metabolism